Organism: Homo sapiens
Category: Metabolite Pathway / Metabolic

Summary:
A triglyceride (TG, triacylglycerol, TAG, or triacylglyceride) is an ester derived from glycerol and three fatty acids. Triglycerides are the main constituents of body fat in humans and other animals, as well as vegetable fat. They are also present in the blood to enable the bidirectional transference of adipose fat and blood glucose from the liver, and are a major component of human skin oils. (Wikipedia) De novo biosynthesis of triglycerides is also known as the phosphatidic acid pathway, and it is mainly associated with the liver and adipose tissue. All membrane-localized enzymes are coloured dark green in the image. First, dihydroxyacetone phosphate (or glycerone phosphate) from glycolysis is used by the cytosolic enzyme glycerol-3-phosphate dehydrogenase [NAD(+)] to synthesize sn-glycerol 3-phosphate. Second, the mitochondrial outer membrane enzyme glycerol-3-phosphate acyltransferase esterifies an acyl-group to the sn-1 position of sn-glycerol 3-phosphate to form 1-acyl-sn-glycerol 3-phosphate (lysophosphatidic acid or LPA). The next three steps are localized to the endoplasmic reticulum membrane. The enzyme 1-acyl-sn-glycerol-3-phosphate acyltransferase converts LPA into phosphatidic acid (1,2-diacyl-sn-glycerol 3-phosphate) by esterifying an acyl-group to the sn-2 position of the glycerol backbone. Next, magnesium-dependent phosphatidate phosphatase catalyzes the conversion of phosphatidic acid into diacylglycerol. Last, the enzyme diacylglycerol O-acyltransferase synthesizes triacylglycerol from diacylglycerol and a fatty acyl-CoA.

Steps:
1. NADH + Dihydroxyacetone phosphate + Hydrogen Ion => NAD + Glycerol 3-phosphate; catalyst: Glycerol-3-phosphate dehydrogenase [NAD(+)], cytoplasmic (GPD1)
2. Isoheneicosanoyl-CoA + Glycerol 3-phosphate => Coenzyme A + LPA(i-21:0/0:0); catalyst: Glycerol-3-phosphate acyltransferase 1, mitochondrial (GPAM)
3. LPA(i-21:0/0:0) + Isotetradecanoyl-CoA => Coenzyme A + PA(i-21:0/i-14:0); catalyst: 1-acyl-sn-glycerol-3-phosphate acyltransferase alpha (AGPAT1)
4. Water + PA(i-21:0/i-14:0) => DG(i-21:0/i-14:0/0:0) + Phosphate; catalyst: Phosphatidate phosphatase LPIN1 (LPIN1)
5. Tridecanoyl-CoA + DG(i-21:0/i-14:0/0:0) => Coenzyme A + TG(i-21:0/i-14:0/13:0); catalyst: Diacylglycerol O-acyltransferase 1 (DGAT1)

Linked pathways:
Glycolysis via Dihydroxyacetone phosphate

Proteins:
Glycerol-3-phosphate acyltransferase 1, mitochondrial (GPAM, Q9HCL2); Glycerol-3-phosphate dehydrogenase [NAD(+)], cytoplasmic (GPD1, P21695); 1-acyl-sn-glycerol-3-phosphate acyltransferase alpha (AGPAT1, Q99943); Diacylglycerol O-acyltransferase 1 (DGAT1, O75907); Phosphatidate phosphatase LPIN1 (LPIN1, Q14693)

Metabolites:
Coenzyme A; DG(i-21:0/i-14:0/0:0); Dihydroxyacetone phosphate; Glycerol 3-phosphate; Hydrogen Ion; Isoheneicosanoyl-CoA; Isotetradecanoyl-CoA; LPA(i-21:0/0:0); NAD; NADH; PA(i-21:0/i-14:0); Phosphate; TG(i-21:0/i-14:0/13:0); Tridecanoyl-CoA; Water

References:
PMID 18238778, PMID 21873652, PMID 16214399, PMID 8944226, PMID 24549054, PMID 7772607, PMID 14702039, PMID 17974005

Pathway: De Novo Triacylglycerol Biosynthesis TG(i-21:0/i-14:0/13:0) (SMP0041290, PW042194)